Thiamine Metabolism in Staphylococcus aureus subsp. aureus N315
Subsystem of S. aureus iSB619 (zakandrewking/Theseus), a genome-scale metabolic model of Staphylococcus aureus subsp. aureus N315. It holds 3 reactions and 4 genes.

1. hydroxyethylthiazole kinase, EC 2.7.1.50
   4-Methyl-5-(2-hydroxyethyl)-thiazole + ATP -> 4-Methyl-5-(2-phosphoethyl)-thiazole + ADP + H+  (cytosol)
   Genes: SA1895

2. thiamine-phosphate diphosphorylase, EC 2.5.1.3
   2-Methyl-4-amino-5-hydroxymethylpyrimidine diphosphate + 4-Methyl-5-(2-phosphoethyl)-thiazole + H+ -> Diphosphate + Thiamin monophosphate  (cytosol)
   Genes: SA1894

3. phosphomethylpyrimidine kinase, EC 2.7.4.7
   4-Amino-2-methyl-5-phosphomethylpyrimidine + ATP -> 2-Methyl-4-amino-5-hydroxymethylpyrimidine diphosphate + ADP  (cytosol)
   Genes: SA0537 or SA1896